filtered-Reactions.tbl (DriesClose/Validation-PaRMMoSaHN): 3-hydroxypropanoate/4-hydroxybutanate cycle
Organism: an organism or community that the file does not name
7 reactions and 7 genes.

1. carbonate hydro-lyase (carbon-dioxide-forming) (rxn00102_c0), EC 4.2.1.1
   H+ + H2CO3 ⇌ H2O + CO2  (cytosol)
   KEGG R00132, R10092; MetaNetX MNXR100482

2. Acetyl-CoA:acetyl-CoA C-acetyltransferase (rxn00178_c0), EC 2.3.1.16, 2.3.1.9
   2 Acetyl-CoA ⇌ CoA + Acetoacetyl-CoA  (cytosol)
   Genes: EABAIN_08110 or EABAIN_09725
   KEGG R00238; MetaNetX MNXR95194

3. butanoyl-CoA:acetyl-CoA C-butanoyltransferase (rxn00874_c0), EC 2.3.1.9, 2.3.1.16
   Acetyl-CoA + Butyryl-CoA ⇌ CoA + 3-Oxohexanoyl-CoA  (cytosol)
   Genes: EABAIN_08110 or EABAIN_09725
   KEGG R01177; MetaNetX MNXR95196

4. Acetyl-CoA carbon-dioxide ligase (rxn05321_c0), EC 2.1.3.15
   Acetyl-CoA + carboxybiotin → Malonyl-CoA + BIOT  (cytosol)
   Genes: EABAIN_04220 and EABAIN_04225

5. succinate-semialdehyde:NADP+ oxidoreductase (CoA-acylating) (rxn16140_c0), EC 1.2.1.76
   H+ + NADPH + Succinyl-CoA ⇌ NADP + CoA + 4-Oxobutanoate  (cytosol)
   Genes: EABAIN_11850

6. biotin-carboxyl-carrier-protein:carbon-dioxide ligase (ADP-forming) (rxn06672_c0), EC 6.3.4.14
   ATP + H2CO3 + Holo-[carboxylase] → Phosphate + H+ + ADP + Carboxybiotin-carboxyl-carrier protein  (cytosol)
   Genes: EABAIN_03340 or EABAIN_04215
   KEGG R04385; MetaNetX MNXR96330

7. Acetyl-CoA:carbon-dioxide ligase (ADP-forming) (rxn06673_c0), EC 2.1.3.15
   Acetyl-CoA + Carboxybiotin-carboxyl-carrier protein → Malonyl-CoA + Holo-[carboxylase]  (cytosol)
   Genes: EABAIN_04220 and EABAIN_04225
   KEGG R04386; MetaNetX MNXR95220

Genes: EABAIN_08110, EABAIN_09725, EABAIN_04220, EABAIN_04225, EABAIN_03340, EABAIN_04215, EABAIN_11850